model_aferrooxidans_tese (ruirnunes/MicrobialCommunity): Microbial metabolism in diverse environments
Organism: an organism or community that the file does not name
116 reactions and 122 genes.

1. ATP + Sulfate <=> Diphosphate + Adenylyl sulfate (R00529__cytop), EC 2.7.7.4
   ATP + Sulfate ⇌ Diphosphate + Adenylyl sulfate  (cytoplasmic)
   Genes: Afer_0396
   KEGG R00529

2. ATP + Adenylyl sulfate => ADP + 3'-Phosphoadenylyl sulfate (R00509__cytop), EC 2.7.1.25
   ATP + Adenylyl sulfate → ADP + 3'-Phosphoadenylyl sulfate  (cytoplasmic)
   Genes: Afer_0396
   KEGG R00509

3. Thioredoxin + 3'-Phosphoadenylyl sulfate <=> Thioredoxin disulfide + Sulfite + Adenosine 3',5'-bisphosphate (R02021__cytop), EC 1.8.4.8
   Thioredoxin + 3'-Phosphoadenylyl sulfate ⇌ Thioredoxin disulfide + Sulfite + Adenosine 3',5'-bisphosphate  (cytoplasmic)
   KEGG R02021

4. Sulfite + 6 Reduced ferredoxin + 6 H+ => Hydrogen sulfide + 6 Oxidized ferredoxin + 3 H2O (R00859__cytop), EC 1.8.7.1
   6 Reduced ferredoxin + Sulfite + 6 H+ → 6 Oxidized ferredoxin + 3 H2O + Hydrogen sulfide  (cytoplasmic)
   Genes: Afer_1377
   KEGG R00859

5. Thiosulfate + Menaquinol <=> HSO3- + Hydrogen sulfide + Menaquinone (R10149__cytop), EC 1.8.5.5
   Menaquinol-9 + Thiosulfate ⇌ HSO3- + Menaquinone-9 + Hydrogen sulfide  (cytoplasmic)
   Genes: Afer_1020
   KEGG R10149

6. O-Acetyl-L-serine + Hydrogen sulfide => L-Cysteine + Acetate (R00897__cytop), EC 2.5.1.65, 2.5.1.47
   O-Acetyl-L-serine + Hydrogen sulfide → L-Cysteine + Acetate  (cytoplasmic)
   Genes: Afer_1336 or Afer_0269
   KEGG R00897

7. ATP + Acetate + CoA => AMP + Diphosphate + Acetyl-CoA (R00235__cytop), EC 6.2.1.1
   Acetate + CoA + ATP → Diphosphate + AMP + Acetyl-CoA  (cytoplasmic)
   Genes: Afer_1286 or Afer_1149 or Afer_1641
   KEGG R00235

8. Acetyl-CoA + H2O + Oxaloacetate => Citrate + CoA (R00351__cytop), EC 2.3.3.3, 2.3.3.1
   Oxaloacetate + H2O + Acetyl-CoA → CoA + Citrate  (cytoplasmic)
   Genes: Afer_1835
   KEGG R00351

9. Citrate <=> cis-Aconitate + H2O (R01325__cytop), EC 4.2.1.3
   Citrate ⇌ cis-Aconitate + H2O  (cytoplasmic)
   Genes: Afer_1408
   KEGG R01325

10. Isocitrate <=> cis-Aconitate + H2O (R01900__cytop), EC 4.2.1.3
   Isocitrate ⇌ cis-Aconitate + H2O  (cytoplasmic)
   Genes: Afer_1408
   KEGG R01900

11. ATP + Acetate + CoA <=> ADP + Acetyl-CoA + Orthophosphate (R00229__cytop), EC 6.2.1.13
   Acetate + CoA + ATP ⇌ ADP + Orthophosphate + Acetyl-CoA  (cytoplasmic)
   Genes: Afer_1200
   KEGG R00229

12. L-Serine + Acetyl-CoA => O-Acetyl-L-serine + CoA (R00586__cytop), EC 6.2.1.63
   L-Serine + Acetyl-CoA → O-Acetyl-L-serine + CoA  (cytoplasmic)
   KEGG R00586

13. 2 Acetyl-CoA <=> CoA + Acetoacetyl-CoA (R00238__cytop), EC 2.3.1.9, 2.3.1.16
   2 Acetyl-CoA ⇌ Acetoacetyl-CoA + CoA  (cytoplasmic)
   Genes: Afer_0106
   KEGG R00238

14. (S)-3-Hydroxybutanoyl-CoA + NAD+ <=> Acetoacetyl-CoA + NADH + H+ (R01975__cytop), EC 1.1.1.35
   (S)-3-Hydroxybutanoyl-CoA + NAD+ ⇌ Acetoacetyl-CoA + NADH + H+  (cytoplasmic)
   Genes: Afer_1779 or Afer_0715 or Afer_0222 or Afer_1527 or Afer_1375
   KEGG R01975

15. ATP + Acetyl-CoA + HCO3- => ADP + Orthophosphate + Malonyl-CoA (R00742__cytop), EC 6.4.1.2
   ATP + HCO3- + Acetyl-CoA + H+ → ADP + Orthophosphate + Malonyl-CoA  (cytoplasmic)
   Genes: Afer_0730 or Afer_1032
   KEGG R00742

16. Acetyl-CoA + H2O + Glyoxylate => (S)-Malate + CoA (R00472__cytop), EC 2.3.3.9
   Glyoxylate + H2O + Acetyl-CoA → (S)-Malate + CoA  (cytoplasmic)
   KEGG R00472

17. (S)-Malate + NADP+ => Pyruvate + CO2 + NADPH + H+ (R00216__cytop), EC 1.1.1.40
   (S)-Malate + NADP+ → NADPH + CO2 + Pyruvate + H+  (cytoplasmic)
   Genes: Afer_1947 or Afer_0622
   KEGG R00216

18. Pyruvate + CoA + NAD+ => Acetyl-CoA + CO2 + NADH + H+ (R00209__cytop), EC 1.2.4.1, 2.3.1.12, 1.8.1.4
   CoA + NAD+ + Pyruvate → CO2 + NADH + Acetyl-CoA + H+  (cytoplasmic)
   Genes: Afer_0824 or Afer_0713 or Afer_0825 or Afer_0717 or Afer_0826 or Afer_0823 or Afer_0293
   KEGG R00209

19. L-Aspartate 4-semialdehyde + Pyruvate => (2S,4S)-4-Hydroxy-2,3,4,5-tetrahydrodipicolinate + H2O (R10147__cytop), EC 4.3.3.7
   L-Aspartate 4-semialdehyde + Pyruvate → (2S,4S)-4-Hydroxy-2,3,4,5-tetrahydrodipicolinate + H2O  (cytoplasmic)
   Genes: Afer_0646
   KEGG R10147

20. (2S,4S)-4-Hydroxy-2,3,4,5-tetrahydrodipicolinate + NADPH + H+ => 2,3,4,5-Tetrahydrodipicolinate + NADP+ + H2O (R04199__cytop), EC 1.17.1.8
   (2S,4S)-4-Hydroxy-2,3,4,5-tetrahydrodipicolinate + NADPH + H+ → NADP+ + 2,3,4,5-Tetrahydrodipicolinate + H2O  (cytoplasmic)
   Genes: Afer_0645
   KEGG R04199

21. Succinyl-CoA + 2,3,4,5-Tetrahydrodipicolinate + H2O => CoA + N-Succinyl-2-L-amino-6-oxoheptanedioate (R04365__cytop), EC 2.3.1.117
   Succinyl-CoA + 2,3,4,5-Tetrahydrodipicolinate + H2O → CoA + N-Succinyl-2-L-amino-6-oxoheptanedioate  (cytoplasmic)
   Genes: Afer_0660
   KEGG R04365

22. N-Succinyl-2-L-amino-6-oxoheptanedioate + L-Glutamate => N-Succinyl-LL-2,6-diaminoheptanedioate + 2-Oxoglutarate (R04475__cytop), EC 2.6.1.17
   L-Glutamate + N-Succinyl-2-L-amino-6-oxoheptanedioate → N-Succinyl-LL-2,6-diaminoheptanedioate + 2-Oxoglutarate  (cytoplasmic)
   Genes: Afer_1935
   KEGG R04475

23. L-Glutamine + 2-Oxoglutarate + 2 Reduced ferredoxin + 2 H+ => 2 L-Glutamate + 2 Oxidized ferredoxin (R00021__cytop), EC 1.4.7.1
   L-Glutamine + 2 Reduced ferredoxin + 2-Oxoglutarate + 2 H+ → 2 Oxidized ferredoxin + 2 L-Glutamate  (cytoplasmic)
   Genes: Afer_1988
   KEGG R00021

24. 4-Aminobutanoate + 2-Oxoglutarate <=> Succinate semialdehyde + L-Glutamate (R01648__cytop), EC 2.6.1.19
   4-Aminobutanoate + 2-Oxoglutarate ⇌ Succinate semialdehyde + L-Glutamate  (cytoplasmic)
   Genes: Afer_0941 or Afer_0700
   KEGG R01648

25. L-Glutamate => 4-Aminobutanoate + CO2 (R00261__cytop), EC 4.1.1.15
   L-Glutamate → CO2 + 4-Aminobutanoate  (cytoplasmic)
   Genes: Afer_1640
   KEGG R00261

26. ATP + L-Glutamate + Ammonia => ADP + Orthophosphate + L-Glutamine (R00253__cytop), EC 6.3.1.2
   Ammonia + ATP + L-Glutamate → L-Glutamine + ADP + Orthophosphate  (cytoplasmic)
   Genes: Afer_1967 or Afer_0871 or Afer_0242 or Afer_0243
   KEGG R00253

27. L-Glutamine + 2-Oxoglutarate + NADPH + H+ => 2 L-Glutamate + NADP+ (R00114__cytop), EC 1.4.1.13
   NADPH + L-Glutamine + 2-Oxoglutarate + H+ → NADP+ + 2 L-Glutamate  (cytoplasmic)
   Genes: Afer_1987 or Afer_1450
   KEGG R00114

28. O-Phospho-L-serine + 2-Oxoglutarate <=> 3-Phosphonooxypyruvate + L-Glutamate (R04173__cytop), EC 2.6.1.52
   O-Phospho-L-serine + 2-Oxoglutarate ⇌ 3-Phosphonooxypyruvate + L-Glutamate  (cytoplasmic)
   Genes: Afer_1532
   KEGG R04173

29. tRNA(Glu) + L-Glutamate + ATP => L-Glutamyl-tRNA(Glu) + Diphosphate + AMP (R05578__cytop), EC 6.1.1.17, 6.1.1.24
   ATP + tRNA(Glu) + L-Glutamate → Diphosphate + L-Glutamyl-tRNA(Glu) + AMP  (cytoplasmic)
   Genes: Afer_1528 or Afer_1528
   KEGG R05578

30. L-Glutamyl-tRNA(Glu) + NADPH + H+ => (S)-4-Amino-5-oxopentanoate + tRNA(Glu) + NADP+ (R04109__cytop), EC 1.2.1.70
   NADPH + L-Glutamyl-tRNA(Glu) + H+ → NADP+ + (S)-4-Amino-5-oxopentanoate + tRNA(Glu)  (cytoplasmic)
   Genes: Afer_0249
   KEGG R04109

31. (S)-4-Amino-5-oxopentanoate => 5-Aminolevulinate (R02272__cytop), EC 5.4.3.8
   (S)-4-Amino-5-oxopentanoate → 5-Aminolevulinate  (cytoplasmic)
   Genes: Afer_0253 or Afer_1983
   KEGG R02272

32. 2 5-Aminolevulinate => Porphobilinogen + 2 H2O (R00036__cytop), EC 4.2.1.24
   2 5-Aminolevulinate → 2 H2O + Porphobilinogen  (cytoplasmic)
   Genes: Afer_0252
   KEGG R00036

33. 4 Porphobilinogen + H2O => Hydroxymethylbilane + 4 Ammonia (R00084__cytop), EC 2.5.1.61
   H2O + 4 Porphobilinogen → 4 Ammonia + Hydroxymethylbilane  (cytoplasmic)
   Genes: Afer_0250
   KEGG R00084

34. Hydroxymethylbilane => Uroporphyrinogen III + H2O (R03165__cytop), EC 4.2.1.75
   Hydroxymethylbilane → Uroporphyrinogen III + H2O  (cytoplasmic)
   Genes: Afer_0251
   KEGG R03165

35. L-Glutamate + NADP+ + H2O <=> 2-Oxoglutarate + Ammonia + NADPH + H+ (R00248__cytop), EC 1.4.1.4, 1.4.1.3, 1.4.1.13
   NADP+ + L-Glutamate + H2O ⇌ NADPH + Ammonia + 2-Oxoglutarate + H+  (cytoplasmic)
   Genes: Afer_1987 or Afer_1450
   KEGG R00248

36. Oxalosuccinate <=> 2-Oxoglutarate + CO2 (R00268__cytop), EC 1.1.1.42
   Oxalosuccinate ⇌ CO2 + 2-Oxoglutarate  (cytoplasmic)
   Genes: Afer_1881
   KEGG R00268

37. 2-Oxoglutarate + CoA + NAD+ => Succinyl-CoA + CO2 + NADH + H+ (R08549__cytop), EC 1.2.4.2, 2.3.1.61, 1.8.1.4
   CoA + NAD+ + 2-Oxoglutarate → Succinyl-CoA + CO2 + NADH + H+  (cytoplasmic)
   Genes: Afer_0293 or Afer_1732 or Afer_0826 or Afer_0718 or Afer_0717
   KEGG R08549

38. (R)-Methylmalonyl-CoA <=> Succinyl-CoA (R00833__cytop), EC 5.4.99.2
   (R)-Methylmalonyl-CoA ⇌ Succinyl-CoA  (cytoplasmic)
   Genes: Afer_0726 or Afer_0223 or (Afer_0223 and Afer_1791) or Afer_1791 or (Afer_0726 and Afer_0223)
   KEGG R00833

39. ATP + Succinate + CoA <=> ADP + Orthophosphate + Succinyl-CoA (R00405__cytop), EC 6.2.1.5
   Succinate + CoA + ATP ⇌ Succinyl-CoA + ADP + Orthophosphate  (cytoplasmic)
   Genes: Afer_0320 or Afer_0319
   KEGG R00405

40. Isocitrate + NADP+ <=> 2-Oxoglutarate + CO2 + NADPH + H+ (R00267__cytop), EC 1.1.1.42
   NADP+ + Isocitrate ⇌ NADPH + CO2 + 2-Oxoglutarate + H+  (cytoplasmic)
   Genes: Afer_1881
   KEGG R00267

41. L-Glutamate + Oxaloacetate <=> 2-Oxoglutarate + L-Aspartate (R00355__cytop)
   Oxaloacetate + L-Glutamate ⇌ L-Aspartate + 2-Oxoglutarate  (cytoplasmic)
   KEGG R00355

42. L-Glutamate + NAD+ + H2O <=> 2-Oxoglutarate + Ammonia + NADH + H+ (R00243__cytop), EC 1.4.1.2, 1.4.1.3, 1.4.1.14
   NAD+ + L-Glutamate + H2O ⇌ Ammonia + NADH + 2-Oxoglutarate + H+  (cytoplasmic)
   Genes: Afer_0272
   KEGG R00243

43. ATP + L-Aspartate => ADP + 4-Phospho-L-aspartate (R00480__cytop), EC 2.7.2.4
   L-Aspartate + ATP → ADP + 4-Phospho-L-aspartate  (cytoplasmic)
   Genes: Afer_0111
   KEGG R00480

44. L-Aspartate 4-semialdehyde + Orthophosphate + NADP+ <=> 4-Phospho-L-aspartate + NADPH + H+ (R02291__cytop), EC 1.2.1.11
   NADP+ + L-Aspartate 4-semialdehyde + Orthophosphate ⇌ NADPH + H+ + 4-Phospho-L-aspartate  (cytoplasmic)
   Genes: Afer_0112
   KEGG R02291

45. 3-Phospho-D-glycerate + NAD+ <=> 3-Phosphonooxypyruvate + NADH + H+ (R01513__cytop), EC 1.1.1.95
   NAD+ + 3-Phospho-D-glycerate ⇌ 3-Phosphonooxypyruvate + NADH + H+  (cytoplasmic)
   Genes: Afer_1530
   KEGG R01513

46. Succinate semialdehyde + NADP+ + H2O => Succinate + NADPH + H+ (R00714__cytop), EC 1.2.1.79, 1.2.1.16
   NADP+ + Succinate semialdehyde + H2O → NADPH + Succinate + H+  (cytoplasmic)
   Genes: Afer_1202
   KEGG R00714

47. Isocitrate <=> Succinate + Glyoxylate (R00479__cytop), EC 4.1.3.1
   Isocitrate ⇌ Glyoxylate + Succinate  (cytoplasmic)
   KEGG R00479

48. N-Succinyl-LL-2,6-diaminoheptanedioate + H2O => Succinate + LL-2,6-Diaminoheptanedioate (R02734__cytop), EC 3.5.1.18
   N-Succinyl-LL-2,6-diaminoheptanedioate + H2O → Succinate + LL-2,6-Diaminoheptanedioate  (cytoplasmic)
   Genes: Afer_0661
   KEGG R02734

49. LL-2,6-Diaminoheptanedioate <=> meso-2,6-Diaminoheptanedioate (R02735__cytop), EC 5.1.1.7
   LL-2,6-Diaminoheptanedioate ⇌ meso-2,6-Diaminoheptanedioate  (cytoplasmic)
   Genes: Afer_0657
   KEGG R02735

50. meso-2,6-Diaminoheptanedioate => L-Lysine + CO2 (R00451__cytop), EC 4.1.1.20
   meso-2,6-Diaminoheptanedioate → L-Lysine + CO2  (cytoplasmic)
   Genes: Afer_1814
   KEGG R00451

51. (2S,4S)-4-Hydroxy-2,3,4,5-tetrahydrodipicolinate + NADH + H+ => 2,3,4,5-Tetrahydrodipicolinate + NAD+ + H2O (R04198__cytop), EC 1.17.1.8
   (2S,4S)-4-Hydroxy-2,3,4,5-tetrahydrodipicolinate + NADH + H+ → 2,3,4,5-Tetrahydrodipicolinate + NAD+ + H2O  (cytoplasmic)
   Genes: Afer_0645
   KEGG R04198

52. ATP + Pyruvate + Orthophosphate <=> AMP + Phosphoenolpyruvate + Diphosphate (R00206__cytop), EC 2.7.9.1
   Orthophosphate + ATP + Pyruvate ⇌ Diphosphate + Phosphoenolpyruvate + AMP  (cytoplasmic)
   Genes: Afer_1262
   KEGG R00206

53. 2-Phospho-D-glycerate <=> Phosphoenolpyruvate + H2O (R00658__cytop), EC 4.2.1.11
   2-Phospho-D-glycerate ⇌ Phosphoenolpyruvate + H2O  (cytoplasmic)
   Genes: Afer_1589
   KEGG R00658

54. H2O + CO2 + Phosphoenolpyruvate => Orthophosphate + Oxaloacetate (R00345__cytop), EC 4.1.1.31
   Phosphoenolpyruvate + CO2 + H2O → Orthophosphate + Oxaloacetate  (cytoplasmic)
   Genes: Afer_0101
   KEGG R00345

55. GTP + Oxaloacetate => GDP + Phosphoenolpyruvate + CO2 (R00431__cytop), EC 4.1.1.32
   GTP + Oxaloacetate → Phosphoenolpyruvate + CO2 + GDP  (cytoplasmic)
   Genes: Afer_0693
   KEGG R00431

56. ADP + Phosphoenolpyruvate => ATP + Pyruvate (R00200__cytop), EC 2.7.1.40
   ADP + Phosphoenolpyruvate → ATP + Pyruvate  (cytoplasmic)
   Genes: Afer_1114
   KEGG R00200

57. ITP + Oxaloacetate <=> IDP + Phosphoenolpyruvate + CO2 (R00726__cytop), EC 4.1.1.32
   ITP + Oxaloacetate ⇌ Phosphoenolpyruvate + CO2 + IDP  (cytoplasmic)
   Genes: Afer_0693
   KEGG R00726

58. NADH + Oxaloacetate + H+ <=> NAD+ + (S)-Malate (R00342__cytop), EC 1.1.1.37
   Oxaloacetate + NADH + H+ ⇌ (S)-Malate + NAD+  (cytoplasmic)
   Genes: Afer_1880
   KEGG R00342

59. (S)-Malate <=> Fumarate + H2O (R01082__cytop), EC 4.2.1.2
   (S)-Malate ⇌ Fumarate + H2O  (cytoplasmic)
   Genes: Afer_1786
   KEGG R01082

60. Testosterone + NAD+ <=> Androstenedione + NADH + H+ (R01836__cytop), EC 1.1.1.51, 1.1.1.239
   NAD+ + Testosterone ⇌ NADH + H+ + Androstenedione  (cytoplasmic)
   Genes: Afer_0715
   KEGG R01836

61. Testosterone + NADP+ <=> Androstenedione + NADPH + H+ (R01838__cytop), EC 1.1.1.64, 1.1.1.51
   NADP+ + Testosterone ⇌ NADPH + H+ + Androstenedione  (cytoplasmic)
   Genes: Afer_0715
   KEGG R01838

62. D-Glycerate + NAD+ <=> Hydroxypyruvate + NADH + H+ (R01388__cytop), EC 1.1.1.81, 1.1.1.29, 1.1.1.26
   NAD+ + D-Glycerate ⇌ NADH + Hydroxypyruvate + H+  (cytoplasmic)
   KEGG R01388

63. ATP + alpha-D-Glucose => ADP + alpha-D-Glucose 6-phosphate (R01786__cytop), EC 2.7.1.2, 2.7.1.1
   alpha-D-Glucose + ATP → ADP + alpha-D-Glucose 6-phosphate  (cytoplasmic)
   Genes: Afer_0497
   KEGG R01786

64. alpha-D-Glucose 6-phosphate <=> beta-D-Glucose 6-phosphate (R02739__cytop), EC 5.3.1.9, 5.1.3.15
   alpha-D-Glucose 6-phosphate ⇌ beta-D-Glucose 6-phosphate  (cytoplasmic)
   Genes: Afer_1766 or Afer_1008
   KEGG R02739

65. beta-D-Glucose 6-phosphate <=> beta-D-Fructose 6-phosphate (R03321__cytop), EC 5.3.1.9
   beta-D-Glucose 6-phosphate ⇌ beta-D-Fructose 6-phosphate  (cytoplasmic)
   Genes: Afer_1008 or Afer_1766
   KEGG R03321

66. alpha-D-Glucose 6-phosphate <=> beta-D-Fructose 6-phosphate (R02740__cytop), EC 5.3.1.9
   alpha-D-Glucose 6-phosphate ⇌ beta-D-Fructose 6-phosphate  (cytoplasmic)
   Genes: Afer_1766 or Afer_1008
   KEGG R02740

67. beta-D-Fructose 6-phosphate + D-Glyceraldehyde 3-phosphate <=> D-Erythrose 4-phosphate + D-Xylulose 5-phosphate (R01830__cytop), EC 2.2.1.1
   D-Glyceraldehyde 3-phosphate + beta-D-Fructose 6-phosphate ⇌ D-Erythrose 4-phosphate + D-Xylulose 5-phosphate  (cytoplasmic)
   Genes: Afer_0166
   KEGG R01830

68. Sedoheptulose 7-phosphate + D-Glyceraldehyde 3-phosphate <=> D-Ribose 5-phosphate + D-Xylulose 5-phosphate (R01641__cytop), EC 2.2.1.1
   D-Glyceraldehyde 3-phosphate + Sedoheptulose 7-phosphate ⇌ D-Ribose 5-phosphate + D-Xylulose 5-phosphate  (cytoplasmic)
   Genes: Afer_0166
   KEGG R01641

69. D-Ribose 5-phosphate <=> D-Ribulose 5-phosphate (R01056__cytop), EC 5.3.1.6
   D-Ribose 5-phosphate ⇌ D-Ribulose 5-phosphate  (cytoplasmic)
   Genes: Afer_1196
   KEGG R01056

70. ATP + D-Ribulose 5-phosphate <=> ADP + D-Ribulose 1,5-bisphosphate (R01523__cytop), EC 2.7.1.19
   D-Ribulose 5-phosphate + ATP ⇌ D-Ribulose 1,5-bisphosphate + ADP  (cytoplasmic)
   Genes: Afer_0167
   KEGG R01523

71. D-Ribulose 1,5-bisphosphate + CO2 + H2O => 2 3-Phospho-D-glycerate (R00024__cytop), EC 4.1.1.39
   D-Ribulose 1,5-bisphosphate + CO2 + H2O → 2 3-Phospho-D-glycerate  (cytoplasmic)
   Genes: Afer_0119 or Afer_0120
   KEGG R00024

72. ATP + 3-Phospho-D-glycerate <=> ADP + 3-Phospho-D-glyceroyl phosphate (R01512__cytop), EC 2.7.2.3
   ATP + 3-Phospho-D-glycerate ⇌ 3-Phospho-D-glyceroyl phosphate + ADP  (cytoplasmic)
   Genes: Afer_0850
   KEGG R01512

73. NADH + H+ + 3-Phospho-D-glyceroyl phosphate <=> Orthophosphate + NAD+ + D-Glyceraldehyde 3-phosphate (R01061__cytop), EC 1.2.1.59, 1.2.1.12
   3-Phospho-D-glyceroyl phosphate + NADH + H+ ⇌ D-Glyceraldehyde 3-phosphate + Orthophosphate + NAD+  (cytoplasmic)
   Genes: Afer_0849
   KEGG R01061

74. D-Fructose 6-phosphate + D-Glyceraldehyde 3-phosphate <=> D-Erythrose 4-phosphate + D-Xylulose 5-phosphate (R01067__cytop), EC 2.2.1.1
   D-Glyceraldehyde 3-phosphate + D-Fructose 6-phosphate ⇌ D-Erythrose 4-phosphate + D-Xylulose 5-phosphate  (cytoplasmic)
   Genes: Afer_0166
   KEGG R01067

75. D-Xylulose 5-phosphate <=> D-Ribulose 5-phosphate (R01529__cytop), EC 5.1.3.1
   D-Xylulose 5-phosphate ⇌ D-Ribulose 5-phosphate  (cytoplasmic)
   Genes: Afer_0165
   KEGG R01529

76. Sedoheptulose 7-phosphate + D-Glyceraldehyde 3-phosphate <=> D-Erythrose 4-phosphate + beta-D-Fructose 6-phosphate (R01827__cytop), EC 2.2.1.2
   D-Glyceraldehyde 3-phosphate + Sedoheptulose 7-phosphate ⇌ D-Erythrose 4-phosphate + beta-D-Fructose 6-phosphate  (cytoplasmic)
   Genes: Afer_1009
   KEGG R01827

77. D-Erythrose 4-phosphate + Glycerone phosphate <=> Sedoheptulose 1,7-bisphosphate (R01829__cytop), EC 4.1.2.13
   D-Erythrose 4-phosphate + Glycerone phosphate ⇌ Sedoheptulose 1,7-bisphosphate  (cytoplasmic)
   Genes: Afer_0177
   KEGG R01829

78. Sedoheptulose 1,7-bisphosphate + H2O => Sedoheptulose 7-phosphate + Orthophosphate (R01845__cytop), EC 3.1.3.11, 3.1.3.37
   Sedoheptulose 1,7-bisphosphate + H2O → Sedoheptulose 7-phosphate + Orthophosphate  (cytoplasmic)
   Genes: Afer_0166 or Afer_1792
   KEGG R01845

79. D-Glyceraldehyde 3-phosphate <=> Glycerone phosphate (R01015__cytop), EC 5.3.1.1
   D-Glyceraldehyde 3-phosphate ⇌ Glycerone phosphate  (cytoplasmic)
   Genes: Afer_0851
   KEGG R01015

80. Glycerone phosphate + D-Glyceraldehyde 3-phosphate <=> D-Fructose 1,6-bisphosphate (R01068__cytop), EC 4.1.2.13
   D-Glyceraldehyde 3-phosphate + Glycerone phosphate ⇌ D-Fructose 1,6-bisphosphate  (cytoplasmic)
   Genes: Afer_0177
   KEGG R01068

81. D-Fructose 1,6-bisphosphate + H2O => D-Fructose 6-phosphate + Orthophosphate (R00762__cytop), EC 3.1.3.11
   D-Fructose 1,6-bisphosphate + H2O → Orthophosphate + D-Fructose 6-phosphate  (cytoplasmic)
   Genes: Afer_0166 or Afer_1792
   KEGG R00762

82. beta-D-Fructose 1,6-bisphosphate <=> Glycerone phosphate + D-Glyceraldehyde 3-phosphate (R01070__cytop), EC 4.1.2.13
   beta-D-Fructose 1,6-bisphosphate ⇌ D-Glyceraldehyde 3-phosphate + Glycerone phosphate  (cytoplasmic)
   Genes: Afer_0177 or Afer_0895
   KEGG R01070

83. 2-Phospho-D-glycerate <=> 3-Phospho-D-glycerate (R01518__cytop), EC 5.4.2.12, 5.4.2.11
   2-Phospho-D-glycerate ⇌ 3-Phospho-D-glycerate  (cytoplasmic)
   Genes: Afer_1959
   KEGG R01518

84. ATP + D-Ribose 5-phosphate <=> AMP + 5-Phospho-alpha-D-ribose 1-diphosphate (R01049__cytop), EC 2.7.6.1
   D-Ribose 5-phosphate + ATP ⇌ AMP + 5-Phospho-alpha-D-ribose 1-diphosphate  (cytoplasmic)
   Genes: Afer_1597
   KEGG R01049

85. beta-D-Glucose 6-phosphate + NADP+ => D-Glucono-1,5-lactone 6-phosphate + NADPH + H+ (R02736__cytop), EC 1.1.1.49, 1.1.1.363
   NADP+ + beta-D-Glucose 6-phosphate → D-Glucono-1,5-lactone 6-phosphate + NADPH + H+  (cytoplasmic)
   Genes: Afer_1521 or Afer_0496
   KEGG R02736

86. D-Glucono-1,5-lactone 6-phosphate + H2O => 6-Phospho-D-gluconate (R02035__cytop), EC 3.1.1.31
   D-Glucono-1,5-lactone 6-phosphate + H2O → 6-Phospho-D-gluconate  (cytoplasmic)
   Genes: Afer_0901
   KEGG R02035

87. 6-Phospho-D-gluconate + NAD+ => D-Ribulose 5-phosphate + CO2 + NADH + H+ (R10221__cytop), EC 1.1.1.343, 1.1.1.351
   6-Phospho-D-gluconate + NAD+ → D-Ribulose 5-phosphate + CO2 + NADH + H+  (cytoplasmic)
   Genes: Afer_1093
   KEGG R10221

88. 6-Phospho-D-gluconate + NADP+ => D-Ribulose 5-phosphate + CO2 + NADPH + H+ (R01528__cytop), EC 1.1.1.44, 1.1.1.351
   NADP+ + 6-Phospho-D-gluconate → D-Ribulose 5-phosphate + NADPH + CO2 + H+  (cytoplasmic)
   Genes: Afer_1093
   KEGG R01528

89. beta-D-Glucose 6-phosphate + NAD+ => D-Glucono-1,5-lactone 6-phosphate + NADH + H+ (R10907__cytop), EC 1.1.1.388, 1.1.1.363
   beta-D-Glucose 6-phosphate + NAD+ → D-Glucono-1,5-lactone 6-phosphate + NADH + H+  (cytoplasmic)
   Genes: Afer_1521 or Afer_0496
   KEGG R10907

90. D-Glucose 1-phosphate <=> alpha-D-Glucose 6-phosphate (R00959__cytop), EC 5.4.2.2, 5.4.2.5
   D-Glucose 1-phosphate ⇌ alpha-D-Glucose 6-phosphate  (cytoplasmic)
   Genes: Afer_1768
   KEGG R00959

91. alpha-D-Glucose <=> beta-D-Glucose (R01602__cytop), EC 5.1.3.3
   alpha-D-Glucose ⇌ beta-D-Glucose  (cytoplasmic)
   Genes: Afer_1522
   KEGG R01602

92. ATP + beta-D-Glucose => ADP + beta-D-Glucose 6-phosphate (R01600__cytop), EC 2.7.1.2, 2.7.1.1
   beta-D-Glucose + ATP → ADP + beta-D-Glucose 6-phosphate  (cytoplasmic)
   Genes: Afer_0497
   KEGG R01600

93. Formate + NADP+ => CO2 + NADPH + H+ (R00134__cytop), EC 1.17.1.10
   NADP+ + Formate → NADPH + CO2 + H+  (cytoplasmic)
   Genes: Afer_0834
   KEGG R00134

94. L-Aspartate 4-semialdehyde + NADPH + H+ => L-Homoserine + NADP+ (R01775__cytop), EC 1.1.1.3
   NADPH + L-Aspartate 4-semialdehyde + H+ → L-Homoserine + NADP+  (cytoplasmic)
   Genes: Afer_1813
   KEGG R01775

95. ATP + L-Homoserine => ADP + O-Phospho-L-homoserine (R01771__cytop), EC 2.7.1.39
   L-Homoserine + ATP → ADP + O-Phospho-L-homoserine  (cytoplasmic)
   Genes: Afer_0650
   KEGG R01771

96. O-Phospho-L-homoserine + H2O => L-Threonine + Orthophosphate (R01466__cytop), EC 4.2.3.1
   H2O + O-Phospho-L-homoserine → L-Threonine + Orthophosphate  (cytoplasmic)
   Genes: Afer_1848 or Afer_1812
   KEGG R01466

97. L-Threonine <=> Glycine + Acetaldehyde (R00751__cytop), EC 4.1.2.48, 4.1.2.5
   L-Threonine ⇌ Glycine + Acetaldehyde  (cytoplasmic)
   Genes: Afer_0679
   KEGG R00751

98. L-Serine + 5,6,7,8-Tetrahydromethanopterin <=> 5,10-Methylenetetrahydromethanopterin + Glycine + H2O (R09099__cytop), EC 2.1.2.1
   L-Serine + 5,6,7,8-Tetrahydromethanopterin ⇌ Glycine + 5,10-Methylenetetrahydromethanopterin + H2O  (cytoplasmic)
   Genes: Afer_1805
   KEGG R09099

99. 5,10-Methylenetetrahydrofolate + Glycine + H2O <=> Tetrahydrofolate + L-Serine (R00945__cytop), EC 2.1.2.1
   5,10-Methylenetetrahydrofolate + Glycine + H2O ⇌ L-Serine + Tetrahydrofolate  (cytoplasmic)
   Genes: Afer_1805
   KEGG R00945

100. Acetaldehyde + NAD+ + H2O => Acetate + NADH + H+ (R00710__cytop), EC 1.2.1.5, 1.2.1.3
   NAD+ + H2O + Acetaldehyde → Acetate + NADH + H+  (cytoplasmic)
   Genes: Afer_0265
   KEGG R00710

101. (S)-3-Hydroxybutanoyl-CoA <=> Crotonoyl-CoA + H2O (R03026__cytop), EC 4.2.1.17
   (S)-3-Hydroxybutanoyl-CoA ⇌ H2O + Crotonoyl-CoA  (cytoplasmic)
   Genes: Afer_1375 or Afer_1373 or Afer_1374 or Afer_0222 or Afer_1527 or Afer_0587 or Afer_1779
   KEGG R03026

102. Crotonoyl-CoA + NADPH + H+ => Butanoyl-CoA + NADP+ (R09738__cytop), EC 1.3.1.86
   NADPH + Crotonoyl-CoA + H+ → NADP+ + Butanoyl-CoA  (cytoplasmic)
   Genes: Afer_0105
   KEGG R09738

103. Butanoyl-CoA + FAD => FADH2 + Crotonoyl-CoA (R01175__cytop), EC 1.3.8.1, 1.3.8.7, 1.3.3.6
   FAD + Butanoyl-CoA → FADH2 + Crotonoyl-CoA  (cytoplasmic)
   Genes: Afer_0305
   KEGG R01175

104. 5-Methyltetrahydrofolate + NADP+ <=> 5,10-Methylenetetrahydrofolate + NADPH + H+ (R01224__cytop), EC 1.5.1.20
   NADP+ + 5-Methyltetrahydrofolate ⇌ 5,10-Methylenetetrahydrofolate + NADPH + H+  (cytoplasmic)
   Genes: Afer_0324
   KEGG R01224

105. 5-Methyltetrahydrofolate + NAD+ <=> 5,10-Methylenetetrahydrofolate + NADH + H+ (R07168__cytop), EC 1.5.1.20
   5-Methyltetrahydrofolate + NAD+ ⇌ 5,10-Methylenetetrahydrofolate + NADH + H+  (cytoplasmic)
   Genes: Afer_0324
   KEGG R07168

106. 5,10-Methylenetetrahydrofolate + NADP+ <=> 5,10-Methenyltetrahydrofolate + NADPH (R01220__cytop), EC 1.5.1.5
   5,10-Methylenetetrahydrofolate + NADP+ ⇌ NADPH + 5,10-Methenyltetrahydrofolate  (cytoplasmic)
   Genes: Afer_0323
   KEGG R01220

107. 5,10-Methenyltetrahydrofolate + H2O <=> 10-Formyltetrahydrofolate + H+ (R01655__cytop), EC 3.5.4.9
   5,10-Methenyltetrahydrofolate + H2O ⇌ 10-Formyltetrahydrofolate + H+  (cytoplasmic)
   Genes: Afer_0323
   KEGG R01655

108. L-Aspartate 4-semialdehyde + NADH + H+ => L-Homoserine + NAD+ (R01773__cytop), EC 1.1.1.3
   L-Aspartate 4-semialdehyde + NADH + H+ → L-Homoserine + NAD+  (cytoplasmic)
   Genes: Afer_1813
   KEGG R01773

109. Isocitrate + NADP+ <=> Oxalosuccinate + NADPH + H+ (R01899__cytop), EC 1.1.1.42
   NADP+ + Isocitrate ⇌ Oxalosuccinate + NADPH + H+  (cytoplasmic)
   Genes: Afer_1881
   KEGG R01899

110. (R)-Methylmalonyl-CoA <=> (S)-Methylmalonyl-CoA (R02765__cytop), EC 5.1.99.1
   (R)-Methylmalonyl-CoA ⇌ (S)-Methylmalonyl-CoA  (cytoplasmic)
   Genes: Afer_0104
   KEGG R02765

111. ATP + Propanoyl-CoA + HCO3- => ADP + Orthophosphate + (S)-Methylmalonyl-CoA (R01859__cytop), EC 6.4.1.3
   Propanoyl-CoA + ATP + HCO3- + H+ → ADP + Orthophosphate + (S)-Methylmalonyl-CoA  (cytoplasmic)
   Genes: Afer_1346 or Afer_1031 or Afer_0231 or (Afer_1346 and Afer_0730) or (Afer_1346 and Afer_1032) or (Afer_0730 and Afer_0231) or (Afer_1032 and Afer_0231) or (Afer_0730 and Afer_0582) or (Afer_1032 and Afer_0582)
   KEGG R01859

112. ATP + Glycerone => ADP + Glycerone phosphate (R01011__cytop), EC 2.7.1.29
   Glycerone + ATP → ADP + Glycerone phosphate  (cytoplasmic)
   Genes: Afer_0877
   KEGG R01011

113. Glycolaldehyde + NAD+ + H2O => Glycolate + NADH + H+ (R01333__cytop), EC 1.2.1.21
   Glycolaldehyde + NAD+ + H2O → Glycolate + NADH + H+  (cytoplasmic)
   Genes: Afer_0573 or Afer_1378 or Afer_1202
   KEGG R01333

114. Glycolate + Oxygen => Glyoxylate + Hydrogen peroxide (R00475__cytop), EC 1.1.3.15
   Glycolate + Oxygen → Glyoxylate + Hydrogen peroxide  (cytoplasmic)
   Genes: Afer_2002
   KEGG R00475

115. O-Phospho-L-serine + H2O => L-Serine + Orthophosphate (R00582__cytop), EC 3.1.3.3
   O-Phospho-L-serine + H2O → L-Serine + Orthophosphate  (cytoplasmic)
   Genes: Afer_0894
   KEGG R00582

116. beta-D-Fructose 1,6-bisphosphate + H2O => beta-D-Fructose 6-phosphate + Orthophosphate (R04780__cytop), EC 3.1.3.11
   H2O + beta-D-Fructose 1,6-bisphosphate → Orthophosphate + beta-D-Fructose 6-phosphate  (cytoplasmic)
   Genes: Afer_1792
   KEGG R04780